1121364.3 (emmamglass/ProbioticsAndWomensHealth): Riboflavin metabolism
Organism: Corynebacterium massiliense DSM 45435
10 reactions and 10 genes.
The model file names no subsystems; reactions are grouped by the subsystem or pathway that their identifiers have in BiGG, VMH, KEGG or MetaCyc, so a group may be only a fragment of its pathway.
Identifiers like cstr:CBE89_07555 are KEGG genes, often of other species, which seem to stand in for this genome's matching genes.

1. 5-Amino-6-(5-Phosphoribitylamino)Uracil:Nadp+ 1'-Oxidoreductase (rxn33143_c), EC 1.1.1.193
   5-Amino-6--5-phosphoribitylaminouracil + NADP ⇌ NADPH + H+ + 5-Amino-6--5-phosphoribosylaminouracil  (cytosol)
   Genes: cstr:CBE89_07555 or sco:SCO6058

2. 3,4-Dihydroxy-2-butanone 4-phosphate synthase (rxn32814_c), EC 4.1.99.12
   D-Ribulose5-phosphate → 3-4-dihydroxy-2-butanone4-phosphate + Formate + H+  (cytosol)
   Genes: camg:CAMM_07090

3. 5-amino-6-(D-ribitylamino)uracil butanedionetransferase (rxn32021_c), EC 2.5.1.78
   4--1-D-Ribitylamino-5-aminouracil + 3-4-dihydroxy-2-butanone4-phosphate → 2 H2O + Phosphate + H+ + 6-7-Dimethyl-8--1-D-ribityllumazine  (cytosol)
   Genes: cfc:CFLV_06680

4. 6,7-Dimethyl-8-(1-D-ribityl)lumazine:6,7-dimethyl-8-(1-D-ribityl) (rxn32591_c), EC 2.5.1.9
   2 6-7-Dimethyl-8--1-D-ribityllumazine + H+ → 4--1-D-Ribitylamino-5-aminouracil + Riboflavin  (cytosol)
   Genes: car:cauri_1192

5. ATP:riboflavin 5'-phosphotransferase (rxn32424_c), EC 2.7.1.26
   ATP + Riboflavin ⇌ ADP + FMN  (cytosol)
   Genes: sbr:SY1_23010 or cmin:NCTC10288_00956

6. Fmn Hydrolase (rxn38689_c), EC 3.1.3.-, 3.1.3.102, 3.1.3.2
   H2O + FMN → Riboflavin + Phosphate + H+  (cytosol)
   Genes: ica:Intca_2881 or sarl:SAP2_04880

7. ATP:FMN adenylyltransferase (rxn33129_c), EC 2.7.7.2
   ATP + FMN → PPi + FAD  (cytosol)
   Genes: sbr:SY1_23010 or cmin:NCTC10288_00956

8. GTP 7,8-8,9-dihydrolase (diphosphate-forming) (rxn32287_c), EC 3.5.4.25
   3 H2O + GTP → PPi + Formate + 3 H+ + 2,5-Diamino-6-(5'-phosphoribosylamino)-4-pyrimidineone  (cytosol)
   Genes: camg:CAMM_07090

9. 2,5-Diamino-6-hydroxy-4-(5-phosphoribosylamino)-pyrimidine 2-aminohydrolase (rxn32932_c), EC 3.5.4.26
   2,5-Diamino-6-(5'-phosphoribosylamino)-4-pyrimidineone + H2O + H+ → NH3 + 5-Amino-6--5-phosphoribosylaminouracil  (cytosol)
   Genes: cstr:CBE89_07555

10. 5-amino-6-(5-phosphoribitylamino)uracil phosphatase (rxn31834_c), EC 3.1.3.-, 3.1.3.104
   H2O + 5-Amino-6--5-phosphoribitylaminouracil → Phosphate + 4--1-D-Ribitylamino-5-aminouracil  (cytosol)
   Genes: sarl:SAP2_04880 or afl:Aflv_2156

Genes: cstr:CBE89_07555, sco:SCO6058, ica:Intca_2881, sarl:SAP2_04880, car:cauri_1192, camg:CAMM_07090, afl:Aflv_2156, sbr:SY1_23010, cmin:NCTC10288_00956, cfc:CFLV_06680